One subsystem of AGORA2 Klebsiella pneumoniae 540 1460, a genome-scale metabolic model of Klebsiella pneumoniae 540 1460, version 2.01: 19 reactions and 18 genes.
Reactions are grouped by the subsystem they have in other AGORA2 strains.

1. 1-deoxy-D-xylulose 5-phosphate synthase, EC 4.1.3.37
   Glyceraldehyde 3-phosphate + H+ + Pyruvate => CO2 + 1-deoxy-D-xylulose 5-phosphate  (cytoplasm)
   Genes: 1304923.3.4878.peg

2. 1-deoxy-D-xylulose reductoisomerase, reversible, EC 1.1.1.267
   1-deoxy-D-xylulose 5-phosphate + H+ + NADPH <=> 2-C-methyl-D-erythritol 4-phosphate + NADP+  (cytoplasm)
   Genes: J053_RS08330 or WP_002889310.1

3. 2-C-methyl-D-erythritol 4-phosphate cytidylyltransferase, EC 2.7.7.60
   2-C-methyl-D-erythritol 4-phosphate + CTP + H+ => 4-(cytidine 5-diphospho)-2-C-methyl-D-erythritol + Diphosphate  (cytoplasm)
   Genes: J053_RS07800 or WP_004151063.1

4. 4-(cytidine 5-diphospho)-2-C-methyl-D-erythritol kinase, EC 2.7.1.148
   4-(cytidine 5-diphospho)-2-C-methyl-D-erythritol + ATP => 2-phospho-4-(cytidine 5-diphospho)-2-C-methyl-D-erythritol + ADP + H+  (cytoplasm)
   Genes: J053_RS13220

5. 2-C-methyl-D-erythritol 2,4-cyclodiphosphate synthase, EC 4.6.1.12
   2-phospho-4-(cytidine 5-diphospho)-2-C-methyl-D-erythritol => 2-C-methyl-D-erythritol 2,4-cyclodiphosphate + CMP  (cytoplasm)
   Genes: WP_002915113.1 or J053_RS07805

6. 2C-methyl-D-erythritol 2,4 cyclodiphosphate dehydratase, EC 1.17.7.1
   2-C-methyl-D-erythritol 2,4-cyclodiphosphate + NADH => 1-hydroxy-2-methyl-2-(E)-butenyl 4-diphosphate + H2O + NAD+  (cytoplasm)
   Genes: J053_RS14950

7. 1-hydroxy-2-methyl-2-(E)-butenyl 4-diphosphate reductase (dmpp), EC 1.17.1.2
   1-hydroxy-2-methyl-2-(E)-butenyl 4-diphosphate + H+ + NADH => Dimethylallyl diphosphate + H2O + NAD+  (cytoplasm)
   Genes: WP_002887979.1 or J053_RS23180

8. Dimethylallyl-diphosphate:aspulvinone-E dimethylallyltransferase
   Aspulvinone E + 2 Dimethylallyl diphosphate <=> Aspulvinone H + 2 Diphosphate  (cytoplasm)
   Genes: J053_RS05850

9. 4-hydroxy-3-methylbut-2-enyl diphosphate reductase (NADP), reversible, EC 1.17.1.2
   1-hydroxy-2-methyl-2-(E)-butenyl 4-diphosphate + H+ + NADPH <=> Dimethylallyl diphosphate + H2O + NADP+  (cytoplasm)
   Genes: J053_RS23180 or WP_002887979.1

10. dimethylallyl-diphosphate:leachianone-G 2-dimethylallyltransferase
   Dimethylallyl diphosphate + Leachianone G <=> Diphosphate + Sophoraflavanone G  (cytoplasm)
   Genes: J053_RS08715

11. dimethylallyl-diphosphate:naringenin 8-dimethylallyltransferase
   Dimethylallyl diphosphate + Naringenin <=> Flavaprenin + Diphosphate  (cytoplasm)
   Genes: J053_RS11710 or WP_002882914.1

12. 1-hydroxy-2-methyl-2-(E)-butenyl 4-diphosphate reductase (ipdp), EC 1.17.1.2
   1-hydroxy-2-methyl-2-(E)-butenyl 4-diphosphate + H+ + NADH => H2O + Isopentenyl diphosphate + NAD+  (cytoplasm)
   Genes: WP_002887979.1 or J053_RS23180

13. geranylgeranyltranstransferase, EC 2.5.1.81
   2-trans,6-trans,10-trans-geranylgeranyl diphosphate(3-) + Isopentenyl diphosphate => all-trans-Pentaprenyl diphosphate + Diphosphate  (cytoplasm)
   Genes: J053_RS17735 or WP_002918380.1

14. trans-pentaprenyltranstransferase, EC 2.5.1.90
   Isopentenyl diphosphate + all-trans-Pentaprenyl diphosphate => all-trans-Hexaprenyl diphosphate + Diphosphate  (cytoplasm)
   Genes: WP_002918380.1 or J053_RS17735

15. trans-hexaprenyltranstransferase, EC 2.5.1.30
   all-trans-Hexaprenyl diphosphate + Isopentenyl diphosphate => all-trans-Heptaprenyl diphosphate + Diphosphate  (cytoplasm)
   Genes: J053_RS17735 or WP_002918380.1

16. all-trans-Heptaprenyltransferase, EC 2.5.1.90
   all-trans-Heptaprenyl diphosphate + Isopentenyl diphosphate => all-trans-Octaprenyl diphosphate + Diphosphate  (cytoplasm)
   Genes: WP_002918380.1 or J053_RS17735

17. isopentenyl-diphosphateNAD(P)+ oxidoreductase, EC 1.17.1.2
   1-hydroxy-2-methyl-2-(E)-butenyl 4-diphosphate + H+ + NADPH => H2O + Isopentenyl diphosphate + NADP+  (cytoplasm)
   Genes: WP_002887979.1 or J053_RS23180

18. S-prenyl-L-cysteine:oxygen oxidoreductase
   H2O + O2 + Prenyl-L-cysteine => L-cysteine + Hydrogen peroxide + Prenal  (cytoplasm)
   Genes: WP_002886721.1

19. solanesyl-diphosphate:4-hydroxybenzoate nonaprenyltransferase
   4-hydroxybenzoate + all-trans-Nonaprenyl diphosphate; solanesyl diphosphate <=> Nonaprenyl-4-hydroxybenzoate + Diphosphate  (cytoplasm)
   Genes: J053_RS05850

Genes: J053_RS13220, J053_RS05850, WP_002887979.1, J053_RS23180, J053_RS08330, WP_002889310.1, 1304923.3.4878.peg, J053_RS17735, WP_002918380.1, J053_RS08715, J053_RS14950, WP_002915113.1, J053_RS07805, J053_RS07800, WP_004151063.1, J053_RS11710, WP_002882914.1, WP_002886721.1

Subsystem: Terpenoid backbone biosynthesis